Biotin metabolism in Homo sapiens
Subsystem of RPMI_8226 (SysBioChalmers/EnzymeConstrained_humanModels), a genome-scale metabolic model of Homo sapiens. It holds 14 reactions and 4 genes.

- biocytin + H2O -> biotin + lysine in the nucleus. HMR_7662 (EC 3.5.1.12), encoded by BTD.
- biocytin + H2O -> biotin + lysine in the extracellular. HMR_7663 (EC 3.5.1.12), encoded by BTD.
- biocytin + H2O -> biotin + lysine in the cytosol. HMR_7661 (EC 3.5.1.12), encoded by BTD.
- ATP + biotin + H+ -> biotinyl-5-AMP + PPi in the cytosol. HMR_7668 (EC 6.3.4.9, 6.3.4.10, 6.3.4.11, 6.3.4.15), encoded by HLCS.
- apoC-lys + biotinyl-5-AMP -> AMP + apoC-lys_btn + H+ in the cytosol. HMR_7670 (EC 6.3.4.9, 6.3.4.10, 6.3.4.11, 6.3.4.15), encoded by HLCS.
- apoC-lys_btn + H2O -> m00185c + biocytin in the cytosol. HMR_7671 (EC 3.4.-.-), no gene assigned.
- m00185c + lysine -> apoC-lys + H+ + H2O in the cytosol. HMR_7669, no gene assigned.
- apoC-lys_btn + ATP + HCO3- -> ADP + carboxybiotin-carboxyl-carrier + Pi in the cytosol. HMR_7672 (EC 6.3.4.14), encoded by ACACB or ACACA.
- acetyl-CoA + carboxybiotin-carboxyl-carrier + H+ -> apoC-lys_btn + malonyl-CoA in the cytosol. HMR_7673 (EC 6.4.1.2), encoded by ACACB or ACACA.
- lysine + m00185m -> H+ + H2O + apoC-lys in the mitochondria. Apocarboxylase Formation, Mitochondrial, no gene assigned.
- apoC-lys + biotinyl-5-AMP -> AMP + H+ + apoC-lys_btn in the mitochondria. Holocarboxylase Synthestase (Biotin Protein Ligase), Mitochondrial (EC 3.5.1.12), encoded by HLCS.
- H2O + apoC-lys_btn -> m00185m + biocytin in the mitochondria. Proteolysis of ApoC-Lys-Biotin, Mitochondrial, no gene assigned.
- H2O + biocytin -> lysine + biotin in the mitochondria. Biotinidase (Biotin), Mitochondrial (EC 3.5.1.12), encoded by BTD. PMID 12459313, 15059618.
- ATP + H+ + biotin -> PPi + biotinyl-5-AMP in the mitochondria. Biotin-[Acetyl Coenzyme A-Carboxylase] Ligase, Mitochondrial (EC 6.3.4.15), encoded by HLCS. PMID 12459313, 7842009.